Selenoamino acid metabolism in an organism or community that the file does not name
Subsystem of iEcan (maureencarey/paradigm), a genome-scale metabolic model of an organism or community that the file does not name. It holds 3 reactions and 1 gene.
The model file names no subsystems; reactions are grouped by the subsystem or pathway that their identifiers have in BiGG, VMH, KEGG or MetaCyc, so a group may be only a fragment of its pathway.

- 6 Reduced ferredoxin + Selenite => 6 Oxidized ferredoxin + 3 H2O + 6 H+ + Selenide in the cytoplasm. Selenite:ferredoxin oxidoreductase, cytosol (EC 1.8.7.1), no gene assigned.
- ATP + H2O + Selenide => AMP + Phosphate + Selenophosphate in the cytoplasm. Selenophosphate synthase (EC 2.7.9.3), encoded by ECANGB1_683.
- ATP + H2O + Selenide => AMP + 2 H+ + Phosphate + Selenophosphate in the cytoplasm. Selenophosphate synthase (EC 2.7.9.3), encoded by ECANGB1_683.